iEco1339_MG1655 (cslavenc/allofbiologyateth), a genome-scale metabolic model of Escherichia coli str. K-12 substr. MG1655: subsystems with one or two reactions

Glycine Betaine Biosynthesis
1. Choline dehydrogenase
   Nicotinamide adenine dinucleotide + Choline + Nicotinamide adenine dinucleotide phosphate <=> Nicotinamide adenine dinucleotide - reduced + Nicotinamide adenine dinucleotide phosphate - reduced + Betaine aldehyde  (cytosol)
   Genes: betA

Carnitine Degradation
1. crotonobetaine reducatase
   H+ + crotonobetainyl-CoA <=> gamma-butyrobetainyl-CoA  (cytosol)
   Genes: caiA

Glutamate metabolism
1. glutamine synthetase, EC 6.3.1.2
   ATP + L-Glutamate + Ammonium => H+ + L-Glutamine + ADP + Phosphate  (cytosol)
   Genes: (glnA) or (puuA)
2. glutamate synthase (NADPH), EC 1.4.1.13
   2-Oxoglutarate + H+ + Nicotinamide adenine dinucleotide phosphate - reduced + L-Glutamine => 2 L-Glutamate + Nicotinamide adenine dinucleotide phosphate  (cytosol)
   Genes: gltB and gltD

Purine and pyrimidine metabolism
1. pseudouridylate synthase
   Uracil + alpha-D-Ribose 5-phosphate => H2O + Unnamed8  (cytosol)
   Genes: rluC and rluD
2. new pyrimidine degradation pathway
   Uracil => 2-methyl-3-hydroxypropionic acid + 2 CO2 + 2 Ammonium  (cytosol)
   Genes: rutG and rutF and rutE and rutD and rutC and rutB and rutA

Menaquinone Biosynthesis
1. 2-succinyl-5-enolpyruvyl-6-hydroxy-3-cyclohexene-1-carboxylate synthase
   2-Oxoglutarate + 2 H+ + Isochorismate => CO2 + 2-succinyl-5-enolpyruvyl-6-hydroxy-3-cyclohexene-1-carboxylate  (cytosol)
   Genes: menD

Oxidative phosphorylation
1. thiol peroxidase
   Reduced thioredoxin + Hydrogen peroxide => Oxidized thioredoxin + 2 H2O  (cytosol)
   Genes: tpx

tRNA charging
1. tyrosyl-tRNA synthetase, EC 6.1.1.1
   ATP + L-Tyrosine + tRNA(Tyr) => L-Tyrosyl-tRNA(Tyr) + Diphosphate + AMP  (cytosol)
   Genes: tyrS
2. Valyl-tRNA synthetase, EC 6.1.1.9
   ATP + L-Valine + tRNA(Val) => Diphosphate + L-Valyl-tRNA(Val) + AMP  (cytosol)
   Genes: valS